# 2-Oxocarboxylic acid metabolism - Sutterella wadsworthensis
KEGG pathway sws01210
Organism: Sutterella wadsworthensis (Prokaryotes > Bacteria > Betaproteobacteria > Sutterella)
Genes are placed on KEGG's reference pathway by orthology. The organism may not use every step.
Class: Pathway map

2-Oxocarboxylic acids, also called 2-oxo acids and alpha-keto acids, are the most elementary set of metabolites that includes pyruvate (2-oxopropanoate), 2-oxobutanoate, oxaloacetate (2-oxosuccinate) and 2-oxoglutarate. This diagram illustrates the architecture of chain extension and modification reaction modules for 2-oxocarboxylic acids. The chain extension module RM001 is a tricarboxylic pathway where acetyl-CoA derived carbon is used to extend the chain length by one. The chain modification modules RM002 (including RM032) and RM033, together with a reductive amination step (RC00006 or RC00036), generate basic and branched-chain amino acids, respectively. The modification module RM030 is used in the biosynthesis of glucosinolates, a class of plant secondary metabolites, for conversion to oxime followed by addition of thio-glucose moiety. Furthermore, the chain extension from 2-oxoadipate to 2-oxosuberate is followed by coenzyme B biosynthesis in methonogenic archaea.

[Ornithine biosynthesis, glutamate => ornithine (module M00028, complete in this genome)]
Step 1: L-Glutamate => N-Acetyl-L-glutamate. Acetyl-CoA + L-Glutamate <=> CoA + N-Acetyl-L-glutamate (R00259, EC 2.3.1.1). Catalysed by amino-acid N-acetyltransferase: I6J16_05770; glutamate N-acetyltransferase / amino-acid N-acetyltransferase: I6J16_09330.
Step 2: N-Acetyl-L-glutamate => N-Acetyl-L-glutamate 5-phosphate. ATP + N-Acetyl-L-glutamate <=> ADP + N-Acetyl-L-glutamate 5-phosphate (R02649, EC 2.7.2.8). Catalysed by acetylglutamate kinase: argB (I6J16_05775).
Step 3: N-Acetyl-L-glutamate 5-phosphate => N-Acetyl-L-glutamate 5-semialdehyde. N-Acetyl-L-glutamate 5-semialdehyde + Orthophosphate + NADP+ <=> N-Acetyl-L-glutamate 5-phosphate + NADPH + H+ (R03443, EC 1.2.1.38). Catalysed by N-acetyl-gamma-glutamyl-phosphate reductase: argC (I6J16_05780).
Step 4: N-Acetyl-L-glutamate 5-semialdehyde => N-Acetylornithine. N-Acetylornithine + 2-Oxoglutarate <=> N-Acetyl-L-glutamate 5-semialdehyde + L-Glutamate (R02283, EC 2.6.1.11). Catalysed by acetylornithine/N-succinyldiaminopimelate aminotransferase: I6J16_05765.
Step 5: N-Acetylornithine => L-Ornithine. N-Acetylornithine + H2O <=> Acetate + L-Ornithine (R00669, EC 3.5.1.16). Catalysed by acetylornithine deacetylase: I6J16_01595. Alternatively: N-Acetylornithine + L-Glutamate <=> L-Ornithine + N-Acetyl-L-glutamate (R02282, EC 2.3.1.35). Catalysed by glutamate N-acetyltransferase / amino-acid N-acetyltransferase: I6J16_09330.

[Leucine biosynthesis, 2-oxoisovalerate => 2-oxoisocaproate (module M00432, complete in this genome)]
Step 1: 3-Methyl-2-oxobutanoic acid + Acetyl-CoA => alpha-Isopropylmalate. alpha-Isopropylmalate + CoA <=> Acetyl-CoA + 3-Methyl-2-oxobutanoic acid + H2O (R01213, EC 2.3.3.13). Catalysed by 2-isopropylmalate synthase: leuA (I6J16_07615).
Step 2: alpha-Isopropylmalate => (2R,3S)-3-Isopropylmalate. alpha-Isopropylmalate <=> 2-Isopropylmaleate + H2O (R03968, EC 4.2.1.33). Catalysed by 3-isopropylmalate/(R)-2-methylmalate dehydratase large subunit: leuC (I6J16_05120), leuC (I6J16_07625); 3-isopropylmalate/(R)-2-methylmalate dehydratase small subunit: leuD (I6J16_05125), leuD (I6J16_07630). Then: (2R,3S)-3-Isopropylmalate <=> 2-Isopropylmaleate + H2O (R04001, EC 4.2.1.33). Catalysed by 3-isopropylmalate/(R)-2-methylmalate dehydratase large subunit: leuC; 3-isopropylmalate/(R)-2-methylmalate dehydratase small subunit: leuD.
Step 3: (2R,3S)-3-Isopropylmalate => 4-Methyl-2-oxopentanoate. (2R,3S)-3-Isopropylmalate + NAD+ <=> (2S)-2-Isopropyl-3-oxosuccinate + NADH + H+ (R04426, EC 1.1.1.85). Catalysed by 3-isopropylmalate dehydrogenase: leuB (I6J16_07620). Then: 4-Methyl-2-oxopentanoate + CO2 <=> (2S)-2-Isopropyl-3-oxosuccinate (R01652). Non-enzymatic.

[Isoleucine biosynthesis, pyruvate => 2-oxobutanoate (module M00535, partly present)]
Step 1: Pyruvate => (R)-2-Methylmalate. Reaction R07399. No gene is listed for this step.
Step 2: (R)-2-Methylmalate => 2-Methylmaleate. (R)-2-Methylmalate <=> 2-Methylmaleate + H2O (R03896, EC 4.2.1.35). Catalysed by 3-isopropylmalate/(R)-2-methylmalate dehydratase large subunit: leuC; 3-isopropylmalate/(R)-2-methylmalate dehydratase small subunit: leuD.
Step 3: 2-Methylmaleate => D-erythro-3-Methylmalate. 2-Methylmaleate + H2O <=> D-erythro-3-Methylmalate (R03898, EC 4.2.1.35). Catalysed by 3-isopropylmalate/(R)-2-methylmalate dehydratase large subunit: leuC; 3-isopropylmalate/(R)-2-methylmalate dehydratase small subunit: leuD.
Step 4: D-erythro-3-Methylmalate => 2-Oxobutanoate. 2-Oxobutanoate + CO2 + NADH + H+ <=> D-erythro-3-Methylmalate + NAD+ (R00994, EC 1.1.1.85). Catalysed by 3-isopropylmalate dehydrogenase: leuB.

[Further reactions]
  (R)-2,3-Dihydroxy-3-methylbutanoate => 3-Methyl-2-oxobutanoic acid. (R)-2,3-Dihydroxy-3-methylbutanoate <=> 3-Methyl-2-oxobutanoic acid + H2O (R04441, EC 4.2.1.9). Catalysed by dihydroxy-acid dehydratase: ilvD (I6J16_06480).
  3-Methyl-2-oxobutanoic acid <=> L-Valine. L-Valine + 2-Oxoglutarate <=> 3-Methyl-2-oxobutanoic acid + L-Glutamate (R01214, EC 2.6.1.42). Catalysed by branched-chain amino acid aminotransferase: I6J16_03025.
  (R)-2,3-Dihydroxy-3-methylpentanoate => (S)-3-Methyl-2-oxopentanoic acid. (R)-2,3-Dihydroxy-3-methylpentanoate <=> (S)-3-Methyl-2-oxopentanoic acid + H2O (R05070, EC 4.2.1.9). Catalysed by dihydroxy-acid dehydratase: ilvD.
  (S)-3-Methyl-2-oxopentanoic acid <=> L-Isoleucine. L-Isoleucine + 2-Oxoglutarate <=> (S)-3-Methyl-2-oxopentanoic acid + L-Glutamate (R02199, EC 2.6.1.42). Catalysed by branched-chain amino acid aminotransferase: I6J16_03025.
  Citrate => cis-Aconitate. Citrate <=> cis-Aconitate + H2O (R01325, EC 4.2.1.3). Catalysed by aconitate hydratase: I6J16_06910.
  cis-Aconitate => Isocitrate. Isocitrate <=> cis-Aconitate + H2O (R01900, EC 4.2.1.3). Catalysed by aconitate hydratase: I6J16_06910.
  Citrate <=> Isocitrate (R01324, EC 4.2.1.3). Catalysed by aconitate hydratase: I6J16_06910.
  L-Aspartate => 4-Phospho-L-aspartate. ATP + L-Aspartate <=> ADP + 4-Phospho-L-aspartate (R00480, EC 2.7.2.4). Catalysed by aspartate kinase: I6J16_03755.
  4-Phospho-L-aspartate => L-Aspartate 4-semialdehyde. L-Aspartate 4-semialdehyde + Orthophosphate + NADP+ <=> 4-Phospho-L-aspartate + NADPH + H+ (R02291, EC 1.2.1.11). Catalysed by aspartate-semialdehyde dehydrogenase: I6J16_03760.
  2-Oxoglutarate <=> L-Glutamate. L-Alanine + 2-Oxoglutarate <=> Pyruvate + L-Glutamate (R00258, EC 2.6.1.2). Catalysed by alanine-synthesizing transaminase: I6J16_05875.
  Pyruvate => Acetyl-CoA. 2 Reduced ferredoxin + Acetyl-CoA + CO2 + 2 H+ <=> 2 Oxidized ferredoxin + Pyruvate + CoA (R01196, EC 1.2.7.1). Catalysed by pyruvate ferredoxin oxidoreductase alpha subunit: porA (I6J16_10235); pyruvate ferredoxin oxidoreductase beta subunit: I6J16_10230; pyruvate ferredoxin oxidoreductase gamma subunit: I6J16_10240.
  (S)-2-Acetolactate => (R)-Acetoin. (S)-2-Acetolactate <=> (R)-Acetoin + CO2 (R02948, EC 4.1.1.5). Catalysed by acetolactate decarboxylase: I6J16_05880.
  2-Oxobutanoate => Propanoyl-CoA. 2 Oxidized ferredoxin + 2-Oxobutanoate + CoA <=> 2 Reduced ferredoxin + Propanoyl-CoA + CO2 + 2 H+ (R01199, EC 1.2.7.1). Catalysed by pyruvate ferredoxin oxidoreductase alpha subunit: porA; pyruvate ferredoxin oxidoreductase beta subunit: I6J16_10230; pyruvate ferredoxin oxidoreductase gamma subunit: I6J16_10240.
  2-Oxobutanoate <=> (S)-2-Aminobutanoate. (S)-2-Aminobutanoate + 2-Oxoglutarate <=> 2-Oxobutanoate + L-Glutamate (R10991, EC 2.6.1.42). Catalysed by branched-chain amino acid aminotransferase: I6J16_03025.
  alpha-Isopropylmalate => (2R,3S)-3-Isopropylmalate. (2R,3S)-3-Isopropylmalate <=> alpha-Isopropylmalate (R10170, EC 4.2.1.33). Catalysed by 3-isopropylmalate/(R)-2-methylmalate dehydratase large subunit: leuC; 3-isopropylmalate/(R)-2-methylmalate dehydratase small subunit: leuD.
  (2R,3S)-3-Isopropylmalate => 4-Methyl-2-oxopentanoate. (2R,3S)-3-Isopropylmalate + NAD+ <=> 4-Methyl-2-oxopentanoate + CO2 + NADH + H+ (R10052, EC 1.1.1.85). Catalysed by 3-isopropylmalate dehydrogenase: leuB.
  4-Methyl-2-oxopentanoate <=> L-Leucine. L-Leucine + 2-Oxoglutarate <=> 4-Methyl-2-oxopentanoate + L-Glutamate (R01090, EC 2.6.1.42). Catalysed by branched-chain amino acid aminotransferase: I6J16_03025.
  2-(2'-Methylthio)ethylmalic acid <=> 3-(2'-Methylthio)ethylmalic acid (R08620, EC 4.2.1.170). Catalysed by 3-isopropylmalate/(R)-2-methylmalate dehydratase large subunit: leuC.
  Links 2-Oxo-5-methylthiopentanoic acid and Homomethionine. 2-Oxo-5-methylthiopentanoic acid + L-Amino acid <=> Homomethionine + 2-Oxo acid (R08622, EC 2.6.1.-). Catalysed by branched-chain amino acid aminotransferase: I6J16_03025.
  2-(3'-Methylthio)propylmalic acid <=> 3-(3'-Methylthio)propylmalic acid (R08624, EC 4.2.1.170). Catalysed by 3-isopropylmalate/(R)-2-methylmalate dehydratase large subunit: leuC.
  Links 2-Oxo-6-methylthiohexanoic acid and Dihomomethionine. 2-Oxo-6-methylthiohexanoic acid + L-Amino acid <=> Dihomomethionine + 2-Oxo acid (R08626, EC 2.6.1.-). Catalysed by branched-chain amino acid aminotransferase: I6J16_03025.
  2-(4'-Methylthio)butylmalic acid <=> 3-(4'-Methylthio)butylmalic acid (R08628, EC 4.2.1.170). Catalysed by 3-isopropylmalate/(R)-2-methylmalate dehydratase large subunit: leuC.
  2-(5'-Methylthio)pentylmalic acid <=> 3-(5'-Methylthio)pentylmalic acid (R08634, EC 4.2.1.170). Catalysed by 3-isopropylmalate/(R)-2-methylmalate dehydratase large subunit: leuC.
  2-(6'-Methylthio)hexylmalic acid <=> 3-(6'-Methylthio)hexylmalic acid (R08641, EC 4.2.1.170). Catalysed by 3-isopropylmalate/(R)-2-methylmalate dehydratase large subunit: leuC.
  2-(7'-Methylthio)heptylmalic acid <=> 3-(7'-Methylthio)heptylmalic acid (R08645, EC 4.2.1.170). Catalysed by 3-isopropylmalate/(R)-2-methylmalate dehydratase large subunit: leuC.

[Modules complete in this genome]
  Ornithine biosynthesis, glutamate => ornithine (M00028)
  Leucine biosynthesis, 2-oxoisovalerate => 2-oxoisocaproate (M00432)

[Related pathways]
  Citrate cycle (TCA cycle); Arginine biosynthesis; Alanine, aspartate and glutamate metabolism; Glycine, serine and threonine metabolism; Cysteine and methionine metabolism; Valine, leucine and isoleucine biosynthesis; Lysine biosynthesis; Lysine degradation; Pyruvate metabolism; Propanoate metabolism; Methane metabolism
